One subsystem of Generated by homology with MetaCyc database (JunGeng/Microbiota-D3), a genome-scale metabolic model of Anaerobutyricum hallii DSM 3353: 3 reactions and 2 genes.

- (R)-4'-phosphopantothenate + CTP + L-cysteine → CMP + diphosphate + H+ + (R)-4'-phosphopantothenoyl-L-cysteine in the system. phosphopantothenoylcysteine synthetase (EC 6.3.2.5), encoded by coaBC [WP_005348983.1].
- H+ + (R)-4'-phosphopantothenoyl-L-cysteine → CO2 + 4'-phosphopantetheine in the system. phosphopantothenoylcysteine decarboxylase;4'-phosphopantothenoylcysteine decarboxylase (EC 4.1.1.36), encoded by coaBC [WP_005348983.1].
- ATP + 4'-phosphopantetheine + H+ → 3'-dephospho-CoA + diphosphate in the system. 4'-phosphopantetheine adenylyltransferase;pantetheine-phosphate adenylyltransferase;4'-phosphopantotheine adenylyltransferase (EC 2.7.7.3), encoded by coaD [WP_005346549.1].

Genes: coaBC, coaD

Subsystem: coenzyme A biosynthesis I (prokaryotic)